iNF517 (SBRG/bigg_models_data): Methionine Metabolism
Organism: Lactococcus cremoris subsp. cremoris MG1363
7 reactions and 5 genes.

reaction | equation | compartment | EC | gene rule | PMID
adenosylhomocysteine nucleosidase | S Adenosyl L homocysteine + H2O → Adenine + S Ribosyl L homocysteine | cytoplasm | 3.2.2.9 | llmg_2073 | -
5 methyltetrahydropteroyltriglutamate homocysteine S methyltransferase | 5 Methyltetrahydropteroyltri L glutamate + L_Homocysteine → L_Methionine + Tetrahydropteroyltri L glutamate | cytoplasm | - | llmg_1225 | -
methionine g lyase | H2O + L_Methionine → 2_Oxobutanoate + Methanethiol + Ammonium | cytoplasm | 4.4.1.11 | llmg_1776 | -
methanethiol diffusion | Methanethiol [cytoplasm] ⇌ Methanethiol [extracellular] | several | - | - | -
methionine transaminase | 2_Oxoglutarate + H + L_Methionine ⇌ 4 Methylthio 2 oxobutanoate + L_Glutamate | cytoplasm | - | llmg_0066 | -
O succinylhomoserine lyase L cysteine | L_Cysteine + O Succinyl L homoserine → L_Cystathionine + H + Succinate | cytoplasm | 2.5.1.48 | llmg_2181 | -
O acetylhomoserine lysase L cysteine | O Acetyl L homoserine + L_Cysteine → Acetate + L_Cystathionine + H | cytoplasm | - | llmg_2181 | -

Genes: llmg_2073, llmg_1776, llmg_0066, llmg_1225, llmg_2181